Path2Models BMID000000140551: Ascorbate and aldarate metabolism
Organism: Thermus scotoductus (strain ATCC 700910 / SA-01)
1 reaction and 1 gene.
The model assigns no subsystems; reactions are grouped by the KEGG pathway of their KEGG reaction, so a group may be only a fragment of its pathway. Arrows are two-way because the pipeline did not curate directions.

1. L-ribulose-5-phosphate 4-epimerase, EC 5.1.3.4
   D-xylulose 5-phosphate(2-) ⇌ L-ribulose 5-phosphate(2-)  (intracellular)
   Genes: MetaCyc_GCD4_1775_MONOMER